Fatty Acid Degradation in an organism or community that the file does not name
Subsystem of rm_A_aegypti (natJimenez/eukaryo_methods), a genome-scale metabolic model of an organism or community that the file does not name. It holds 3 reactions and 6 genes.
The model file names no subsystems; reactions are grouped by the subsystem or pathway that their identifiers have in BiGG, VMH, KEGG or MetaCyc, so a group may be only a fragment of its pathway.

reaction | equation | compartment | EC | gene rule | PMID
MNXR190744: carnitine O-palmitoyltransferase;carnitine palmitoyltransferase | L-carnitine + palmitoyl-CoA ⇌ CoA + O-palmitoyl-L-carnitine | system | 2.3.1.21 | XP_021701616.1 | -
MNXR190494: acetyl-CoA C-acetyltransferase;acetyl-CoA acetyltransferase;acetoacetyl-CoA beta-ketothiolase;acetoacetyl-CoA thiolase | 2 acetyl-CoA ⇌ acetoacetyl-CoA + CoA | system | 2.3.1.16, 2.3.1.9 | XP_001652320.1 or XP_001652321.1 or XP_001657918.2 | -
MNXR97883: (S)-3-hydroxybutanoyl-CoA hydro-lyase (crotonoyl-CoA-forming);crotonase;crotonyl-CoA hydratase;(S)-3-hydroxybutanoyl-CoA hydratase;3-hydroxybutyryl-CoA dehydratase | (S)-3-hydroxybutanoyl-CoA ⇌ crotonyl-CoA + H2O | system | 4.2.1.150 | XP_001656544.2 or XP_021711205.1 | -